Murein Biosynthesis in an organism or community that the file does not name
Subsystem of Marino_base (Unsaif/metabolic_modelling_advancements), a genome-scale metabolic model of an organism or community that the file does not name. It holds 12 reactions and 9 genes.
The model file names no subsystems; reactions are grouped by the subsystem or pathway that their identifiers have in BiGG, VMH, KEGG or MetaCyc, so a group may be only a fragment of its pathway.

1. Murein D,D-carboxypeptidase (murein5p3p) (periplasm), EC 3.4.16.4
   H2O + Two linked disacharide pentapeptide and tripeptide murein units (uncrosslinked, middle of chain) -> D-Alanine + Two linked disacharide tetrapeptide and tripeptide murein units (uncrosslinked, middle of chain)  (periplasm)
   Genes: WP_014576318.1 or WP_041644971.1

2. Murein L,D-carboxypeptidase (murein4p3p) (periplasm), EC 3.4.17.13
   H2O + Two linked disacharide tetrapeptide and tripeptide murein units (uncrosslinked, middle of chain) -> D-Alanine + Two linked disacharide tripeptide murein units (uncrosslinked, middle of chain)  (periplasm)

3. Murein polymerizing transglycosylase
   2 Undecaprenyl-diphospho-N-acetylmuramoyl-(N-acetylglucosamine)-L-ala-D-glu-meso-2,6-diaminopimeloyl-D-ala-D-ala [cytosol] -> 2 H+ [cytosol] + 2 Undecaprenyl diphosphate [cytosol] + Two linked disacharide pentapeptide murein units (uncrosslinked, middle of chain) [periplasm]
   Genes: WP_014579261.1 or WP_041644944.1 or WP_041646075.1 or (WP_041644944.1 and WP_081449808.1) or (WP_041646075.1 and WP_081449808.1)

4. Murein crosslinking transpeptidase 1A:(A2pm->D-ala) (periplasm)
   Two linked disacharide pentapeptide murein units (uncrosslinked, middle of chain) -> D-Alanine + Two disacharide linked murein units, pentapeptide crosslinked tetrapeptide (A2pm->D-ala) (middle of chain)  (periplasm)
   Genes: WP_014576128.1 or WP_014579261.1 or WP_041644944.1 or WP_041644965.1 or WP_041646075.1

5. Murein D,D-carboxypeptidase (murein5px4p) (periplasm), EC 3.4.16.4
   H2O + Two disacharide linked murein units, pentapeptide crosslinked tetrapeptide (A2pm->D-ala) (middle of chain) -> D-Alanine + Two disacharide linked murein units, tetrapeptide corsslinked tetrapeptide (A2pm->D-ala) (middle of chain)  (periplasm)
   Genes: WP_014576318.1 or WP_041644971.1

6. Murein crosslinking transpeptidase 1B:(A2pm->A2pm) (periplasm)
   Two linked disacharide pentapeptide murein units (uncrosslinked, middle of chain) -> D-Alanyl-D-alanine + Two disacharide linked murein units, pentapeptide corsslinked tripeptide (A2pm->A2pm) (middle of chain)  (periplasm)
   Genes: WP_014579261.1 or WP_041644944.1 or WP_041646075.1

7. Murein D,D-carboxypeptidase (murein5p5p) (periplasm), EC 3.4.16.4
   H2O + Two linked disacharide pentapeptide murein units (uncrosslinked, middle of chain) -> D-Alanine + Two linked disacharide pentapeptide and tetrapeptide murein units (uncrosslinked, middle of chain)  (periplasm)
   Genes: WP_014576318.1 or WP_041644971.1

8. Murein D,D-carboxypeptidase (murein5p4p) (periplasm), EC 3.4.16.4
   H2O + Two linked disacharide pentapeptide and tetrapeptide murein units (uncrosslinked, middle of chain) -> D-Alanine + Two linked disacharide tetrapeptide murein units (uncrosslinked, middle of chain)  (periplasm)
   Genes: WP_014576318.1 or WP_041644971.1

9. Murein L,D-carboxypeptidase (murein4p4p) (periplasm), EC 3.4.17.13
   H2O + Two linked disacharide tetrapeptide murein units (uncrosslinked, middle of chain) -> D-Alanine + Two linked disacharide tetrapeptide and tripeptide murein units (uncrosslinked, middle of chain)  (periplasm)

10. Murein polymerizing transglycosylase 2 (three linked units)
   Undecaprenyl-diphospho-N-acetylmuramoyl-(N-acetylglucosamine)-L-ala-D-glu-meso-2,6-diaminopimeloyl-D-ala-D-ala [cytosol] + Two linked disacharide pentapeptide murein units (uncrosslinked, middle of chain) [periplasm] -> H+ [cytosol] + Undecaprenyl diphosphate [cytosol] + Three linked disacharide pentapeptide murein units (uncrosslinked, middle of chain) [periplasm]
   Genes: WP_014578042.1 or WP_014579261.1 or WP_041644944.1 or WP_041646075.1 or (WP_041644944.1 and WP_081449808.1) or (WP_041646075.1 and WP_081449808.1)

11. Murein crosslinking transpeptidase 1A:(A2pm->D-ala) (periplasm)
   Three linked disacharide pentapeptide murein units (uncrosslinked, middle of chain) -> 2 D-Alanine + Three disacharide linked murein units (pentapeptide crosslinked tetrapeptide (A2pm->D-ala) tetrapeptide corsslinked tetrapeptide (A2pm->D-ala)) (middle of chain)  (periplasm)
   Genes: WP_014576128.1 or WP_014579261.1 or WP_041644944.1 or WP_041644965.1 or WP_041646075.1

12. Murein D,D-carboxypeptidase (murein5px4px4p) (periplasm), EC 3.4.16.4
   H2O + Three disacharide linked murein units (pentapeptide crosslinked tetrapeptide (A2pm->D-ala) tetrapeptide corsslinked tetrapeptide (A2pm->D-ala)) (middle of chain) -> D-Alanine + Three disacharide linked murein units (tetrapeptide crosslinked tetrapeptide (A2pm->D-ala) & tetrapeptide corsslinked tetrapeptide (A2pm->D-ala)) (middle of chain)  (periplasm)
   Genes: WP_014576318.1 or WP_041644971.1